Peptidoglycan biosynthesis in Clostridium paraputrificum (metagenomic species pangenome msp_0347)
Subsystem of Gut microbiome atlas model msp_0347, a genome-scale metabolic model of Clostridium paraputrificum (metagenomic species pangenome msp_0347). It holds 12 reactions.
The model file names no subsystems; reactions are grouped by the subsystem or pathway that their identifiers have in BiGG, VMH, KEGG or MetaCyc, so a group may be only a fragment of its pathway.

1. UDP-N-acetylmuramoyl-L-alanyl-D-glutamate:L-lysine ligase, EC 6.3.2.7
   ATP + L-Lysine + UDP-N-acetylmuramoyl-L-alanyl-D-glutamate => ADP + Phosphate + H+ + UDP-N-acetylmuramoyl-L-alanyl-D-glutamyl-L-lysine  (cytosol)

2. UDP-N-acetylmuramoyl-L-alanyl-D-glutamyl-L-lysine:alanyl-D-alanine, EC 6.3.2.10
   ATP + Ala-Ala + UDP-N-acetylmuramoyl-L-alanyl-D-glutamyl-L-lysine => ADP + Phosphate + H+ + UDP-N-acetylmuramoyl-L-alanyl-D-glutamyl-L-lysyl-D-alanyl-D-alanine  (cytosol)

3. UDP-N-acetylmuramoyl-L-alanyl-D-glutamate:L-lysine ligase, EC 6.3.2.7
   ATP + L-Lysine + UDP-N-acetylmuramoyl-L-alanyl-D-glutamate => ADP + Phosphate + H+ + UDP-N-acetylmuramoyl-L-alanyl-gamma-D-glutamyl-L-lysine  (cytosol)

4. UDP-N-acetylmuramoyl-L-alanyl-D-glutamyl-L-lysine:alanyl-D-alanine, EC 6.3.2.10
   ATP + Ala-Ala + UDP-N-acetylmuramoyl-L-alanyl-gamma-D-glutamyl-L-lysine => ADP + Phosphate + H+ + UDPMurAc(oyl-L-Ala-D-gamma-Glu-L-Lys-D-Ala-D-Ala)  (cytosol)

5. UDPMurAc(oyl-L-Ala-D-gamma-Glu-L-Lys-D-Ala-D-Ala):undecaprenyl-, EC 2.7.8.13
   Undecaprenylphosphate + UDPMurAc(oyl-L-Ala-D-gamma-Glu-L-Lys-D-Ala-D-Ala) <=> UMP + MurAc(oyl-L-Ala-D-gamma-Glu-L-Lys-D-Ala-D-Ala)-diphospho- undecaprenol  (cytosol)

6. UDPMurAc(oyl-L-Ala-D-gamma-Glu-L-Lys-D-Ala-D-Ala):undecaprenyl-, EC 2.7.8.13
   Undecaprenylphosphate + UDP-N-acetylmuramoyl-L-alanyl-D-glutamyl-6-carboxy-L-lysyl-D-alanyl- D-alanine <=> UMP + Undecaprenyl-diphospho-N-acetylmuramoyl-L-alanyl-D-glutamyl-meso-2-6-diaminopimeloyl-D-alanyl-D-alanine  (cytosol)

7. UDP-N-acetylglucosamine-N-acetylmuramyl-(pentapeptide)pyrophosphoryl-undecaprenol N-acetylglucosamine transferase, EC 2.4.1.227
   UDP-N-acetylglucosamine + Undecaprenyl-diphospho-N-acetylmuramoyl-L-alanyl-D-glutamyl-meso-2-6-diaminopimeloyl-D-alanyl-D-alanine <=> UDP + Undecaprenyl-diphospho-N-acetylmuramoyl--N-acetylglucosamine-L-ala-D-glu-meso-2-6-diaminopimeloyl-D-ala-D-ala  (cytosol)

8. UDP-N-acetylglucosamine-N-acetylmuramyl-(pentapeptide)pyrophosphoryl-undecaprenol N-acetylglucosamine transferase, EC 2.4.1.227
   UDP-N-acetylglucosamine + MurAc(oyl-L-Ala-D-gamma-Glu-L-Lys-D-Ala-D-Ala)-diphospho- undecaprenol <=> UDP + Undecaprenyl-diphospho-N-acetylmuramoyl-(N-acetylglucosamine)-L-alanyl-gamma-D-glutamyl-L-lysyl-D-alanyl-D-alanine  (cytosol)

9. Undecaprenyl-diphospho-N-acetylmuramoyl-(N-acetylglucosamine)-, EC 6.3.1.2
   ATP + NH3 + Undecaprenyl-diphospho-N-acetylmuramoyl-(N-acetylglucosamine)-L-alanyl-gamma-D-glutamyl-L-lysyl-D-alanyl-D-alanine => ADP + Phosphate + H+ + Undecaprenyl-diphospho-N-acetylmuramoyl-(N-acetylglucosamine)-L-alanyl-D-isoglutaminyl-L-lysyl-D-alanyl-D-alanine  (cytosol)

10. glycyl-tRNA:undecaprenyl-diphospho-N-acetylmuramoyl-(N-acetylglucosamine)-L-alanyl-D-isoglutaminyl-L-lysyl-D-alanyl-D-alanine N6-glycyltransferase, EC 2.3.2.-
   Undecaprenyl-diphospho-N-acetylmuramoyl-(N-acetylglucosamine)-L-alanyl-D-isoglutaminyl-L-lysyl-D-alanyl-D-alanine + Glycyl-tRNA(Gly) <=> tRNA(Gly) + Und-PP-MurNAc-(GlcNAc)-L-Ala-D-isoglutaminyl-L-Lys-(Gly)-D-Ala-D-Ala  (cytosol)

11. L-alanyl-tRNA:undecaprenyl-diphospho-N-acetylmuramoyl-(N-acetylglucosamine)-L-alanyl-gamma-D-glutamyl-L-lysyl-D-alanyl-D-alanine N6-alanyltransferase, EC 2.3.2.10
   Undecaprenyl-diphospho-N-acetylmuramoyl-(N-acetylglucosamine)-L-alanyl-gamma-D-glutamyl-L-lysyl-D-alanyl-D-alanine + L-Alanyl-tRNA <=> tRNA(Ala) + Undecaprenyl-diphospho-N-acetylmuramoyl-(N-acetylglucosamine)-L-alanyl-gamma-D-glutamyl-L-lysyl-(L-alanyl)-D-alanyl-D-alanine  (cytosol)

12. Undecaprenyl-diphosphate phosphohydrolase, EC 3.6.1.27
   H2O + Bactoprenyl diphosphate => Phosphate + H+ + Undecaprenylphosphate  (cytosol)